One subsystem of AGORA2 Enterobacter mori 800721 17, a genome-scale metabolic model of Enterobacter mori 800721 17, version 2.01: 7 reactions and 9 genes.

reaction | equation | compartment | EC | gene rule | PMID
Sulfate adenyltransferase | ATP + GTP + H2O + sulfate => 5-adenylyl sulfate(2-) + GDP + phosphate + Diphosphate | cytosol | 2.7.7.4 | CA284_RS22775 and CA284_RS22780 | -
sulfite reductase (NADPH2) | 3 H2O + Hydrogen sulfide + 3 NADP+ <=> 5 H+ + 3 NADPH + Sulfite | cytosol | 1.8.2.2 | CA284_RS22750 and CA284_RS22755 | -
Thiosulfate Sulfurtransferase | hydrogen cyanide + thiosulfate(2-) <=> H+ + Sulfite + thiocyanate | cytosol | 2.8.1.1 | CA284_RS07245 | -
Taurine dioxygenase | 2-Oxoglutarate + O2 + Taurine => Aminoacetaldehyde + CO2 + H+ + Sulfite + Succinate | cytosol | 1.14.11.17 | CA284_RS03170 | -
FMN-dependent monooxygenase taurine | Reduced FMN + O2 + Taurine => Aminoacetaldehyde + FMN + H2O + H+ + Sulfite | cytosol | - | CA284_RS05685 | -
AMP,sulfite:thioredoxin-disulfide oxidoreductase(adenosine-5-phosphosulfate-forming) | H2O + Phosphoadenosine phosphosulfate + Reduced thioredoxin => AMP + 2 H+ + phosphate + Sulfite + Oxidized thioredoxin | cytosol | 1.8.4.10 | unknown gene and CA284_RS22760 | -
Thioredoxin reductase (EC 1.8.1.9) | H+ + NADPH + Oxidized thioredoxin <=> NADP+ + Reduced thioredoxin | cytosol | 1.8.1.9 | CA284_RS00385 | -

Subsystem: Sulfur metabolism